One subsystem of Model Exported from COBRA Toolbox (hongzhonglu/yeast_GEM_multi_omics_analysis), a genome-scale metabolic model of Saccharomyces cerevisiae S288C: 221 reactions and 99 genes.

- (R,R)-2,3-butanediol (s_0035) <-> (R,R)-2,3-butanediol (s_0036) in the cytoplasm. (R,R)-butanediol transport, no gene assigned.
- 2-methylbutyl acetate (s_0172) -> 2-methylbutyl acetate (s_0173) in the cytoplasm. 2-methylbutyl transport, no gene assigned.
- 5-formyltetrahydrofolic acid (s_0320) <-> 5-formyltetrahydrofolic acid (s_0319) in the cytoplasm. 5-formyltetrahydrofolic acid transport, no gene assigned.
- ethyl acetate (s_0685) -> ethyl acetate (s_0686) in the cytoplasm. acetic ester transport, no gene assigned.
- adenine (s_0384) + H+ (s_0796) -> adenine (s_0383) + H+ (s_0794) in the cytoplasm. adenine transport, encoded by FCY2 or FCY21 or FCY22.
- adenosine (s_0387) + H+ (s_0796) -> adenosine (s_0386) + H+ (s_0794) in the cytoplasm. adenosine transport, encoded by FUN26.
- ammonium (s_0420) <-> ammonium (s_0419) in the cytoplasm. ammonia transport, encoded by ATO3 or MEP1 or MEP2 or MEP3.
- biotin (s_0452) + H+ (s_0796) -> biotin (s_0451) + H+ (s_0794) in the cytoplasm. biotin uptake, encoded by VHT1.
- cytidine (s_0544) + H+ (s_0796) -> cytidine (s_0543) + H+ (s_0794) in the cytoplasm. cytidine transport, encoded by FUN26.
- cytosine (s_0546) + H+ (s_0796) -> cytosine (s_0545) + H+ (s_0794) in the cytoplasm. cytosine transport, encoded by FCY2 or FCY21 or FCY22 or TPN1.
- D-fructose (s_0554) -> D-fructose (s_0553) in the cytoplasm. D-fructose transport, encoded by HXT15 or HXT7 or HXT6 or HXT3 or HXT13 or HXT10 or HXT4 or HXT1 or HXT5 or HXT8 or HXT9 or HXT16 or HXT2 or HXT17 or HXT11. equation curated (Issue #332)
- D-mannose (s_0572) + H+ (s_0796) -> D-mannose (s_0571) + H+ (s_0794) in the cytoplasm. D-mannose transport, encoded by HXT15 or HXT7 or HXT1 or HXT6 or HXT3 or HXT13 or HXT10 or HXT5 or HXT8 or HXT9 or HXT16 or HXT17 or HXT11.
- episterol (s_0659) <-> episterol (s_0657) in the cytoplasm. episterol transport, encoded by PDR11 or AUS1.
- ergosterol (s_0668) <-> ergosterol (s_0666) in the cytoplasm. ergosterol transport, encoded by PDR11 or AUS1.
- ethanolamine (s_0684) <-> ethanolamine (s_0683) in the cytoplasm. ethanolamine transport, encoded by HNM1.
- fecosterol (s_0702) <-> fecosterol (s_0700) in the cytoplasm. fecosterol transport, encoded by PDR11 or AUS1.
- folate (s_0720) <-> folate (s_0719) in the cytoplasm. folic acid transport, no gene assigned.
- D-glucose (s_0565) -> D-glucose (s_0563) in the cytoplasm. glucose transport, encoded by HXT15 or MPH2 or HXT7 or HXT6 or HXT3 or STL1 or HXT13 or HXT10 or HXT4 or HXT1 or HXT5 or HXT8 or HXT9 or HXT16 or MPH3 or GAL2 or HXT2 or HXT17 or HXT11 or CIN10.
- glutathione (s_0751) -> glutathione (s_0750) in the cytoplasm. glutathione transport, encoded by OPT1.
- glycerol (s_0766) + H+ (s_0796) -> glycerol (s_0765) + H+ (s_0794) in the cytoplasm. glycerol transport, encoded by STL1 or GUP1 or GUP2.
- H+ (s_0796) + L-glycine (s_1004) <-> H+ (s_0794) + L-glycine (s_1003) in the cytoplasm. glycine transport, encoded by AGP1 or GAP1 or TAT2 or PUT4 or DIP5.
- guanine (s_0788) + H+ (s_0796) <-> guanine (s_0787) + H+ (s_0794) in the cytoplasm. guanine transport, encoded by FCY2 or FCY21 or FCY22.
- H+ (s_0796) + myo-inositol (s_1154) -> H+ (s_0794) + myo-inositol (s_1153) in the cytoplasm. inositol transport, encoded by ITR1 or ITR2.
- iron(2+) (s_0925) -> iron(2+) (s_0924) in the cytoplasm. iron (II) transport, encoded by FET4 or FET3.
- isoamyl acetate (s_0927) -> isoamyl acetate (s_0928) in the cytoplasm. isoamyl acetate transport, no gene assigned.
- isobutyl acetate (s_0935) -> isobutyl acetate (s_0936) in the cytoplasm. isobutyl acetate transport, no gene assigned.
- H+ (s_0796) + L-arginine (s_0966) <-> H+ (s_0794) + L-arginine (s_0965) in the cytoplasm. L-arganine transport, encoded by CAN1 or GAP1 or ALP1.
- H+ (s_0796) + L-asparagine (s_0970) <-> H+ (s_0794) + L-asparagine (s_0969) in the cytoplasm. L-asparagine transport, encoded by AGP1 or GNP1 or GAP1 or DIP5.
- H+ (s_0796) + L-cysteine (s_0982) <-> H+ (s_0794) + L-cysteine (s_0981) in the cytoplasm. L-cystine transport, encoded by BAP2 or TAT1 or AGP1 or BAP3 or GNP1 or GAP1 or TAT2.
- H+ (s_0796) + L-glutamine (s_1000) <-> H+ (s_0794) + L-glutamine (s_0999) in the cytoplasm. L-glutamine transport, encoded by AGP1 or GNP1 or GAP1 or DIP5.
- H+ (s_0796) + L-histidine (s_1007) <-> H+ (s_0794) + L-histidine (s_1006) in the cytoplasm. L-histidine transport, encoded by TAT1 or HIP1 or GAP1.
- H+ (s_0796) + L-isoleucine (s_1017) <-> H+ (s_0794) + L-isoleucine (s_1016) in the cytoplasm. L-isoleucine transport, encoded by BAP2 or TAT1 or AGP1 or BAP3 or GAP1.
- H+ (s_0796) + L-leucine (s_1022) <-> H+ (s_0794) + L-leucine (s_1021) in the cytoplasm. L-leucine transport, encoded by BAP2 or TAT1 or AGP1 or BAP3 or GNP1 or GAP1.
- H+ (s_0796) + L-lysine (s_1026) <-> H+ (s_0794) + L-lysine (s_1025) in the cytoplasm. L-lysine transport, encoded by GAP1 or LYP1.
- H+ (s_0796) + L-methionine (s_1030) <-> H+ (s_0794) + L-methionine (s_1029) in the cytoplasm. L-methionine transport, encoded by BAP2 or AGP1 or BAP3 or GNP1 or MUP1 or MUP3 or GAP1.
- H+ (s_0796) + L-phenylalanine (s_1033) <-> H+ (s_0794) + L-phenylalanine (s_1032) in the cytoplasm. L-phenylalanine transport, encoded by BAP2 or AGP1 or BAP3 or GAP1 or TAT2.
- H+ (s_0796) + L-serine (s_1041) <-> H+ (s_0794) + L-serine (s_1039) in the cytoplasm. L-serine transport, encoded by AGP1 or GNP1 or AGP3 or GAP1 or DIP5 or TMS1.
- H+ (s_0796) + L-threonine (s_1046) <-> H+ (s_0794) + L-threonine (s_1045) in the cytoplasm. L-threonine transport, encoded by AGP1 or GNP1 or GAP1.
- H+ (s_0796) + L-tryptophan (s_1049) <-> H+ (s_0794) + L-tryptophan (s_1048) in the cytoplasm. L-tryptophan transport, encoded by BAP2 or TAT1 or BAP3 or GAP1 or TAT2.
- H+ (s_0796) + L-tyrosine (s_1052) <-> H+ (s_0794) + L-tyrosine (s_1051) in the cytoplasm. L-tyrosine transport, encoded by BAP2 or TAT1 or AGP1 or BAP3 or GAP1 or TAT2.
- H+ (s_0796) + L-valine (s_1057) <-> H+ (s_0794) + L-valine (s_1056) in the cytoplasm. L-valine transport, encoded by BAP2 or TAT1 or AGP1 or BAP3 or GAP1.
- lanosterol (s_1061) <-> lanosterol (s_1059) in the cytoplasm. lanosterol transport, encoded by PDR11 or AUS1.
- H+ (s_0796) + maltose (s_1106) -> H+ (s_0794) + maltose (s_1105) in the cytoplasm. maltose transport, encoded by MAL31 or MPH2 or MAL11 or MPH3.
- nicotinate (s_1220) <-> nicotinate (s_1219) in the cytoplasm. nicotinate transport, encoded by TNA1.
- phenethyl acetate (s_1316) -> phenethyl acetate (s_1317) in the cytoplasm. phenethyl acetate transport, no gene assigned.
- H+ (s_0796) + phosphate (s_1324) <-> H+ (s_0794) + phosphate (s_1322) in the cytoplasm. phosphate transport, encoded by PHO89 or PHO87 or PHO90 or PHO84 or PHO91.
- H+ (s_0796) + potassium (s_1374) <-> H+ (s_0794) + potassium (s_1373) in the cytoplasm. potassium transport, encoded by NHX1 or TRK1.
- H+ (s_0794) + putrescine (s_1390) <-> H+ (s_0796) + putrescine (s_1389) in the cytoplasm. putrescine transport, encoded by TPO1 or TPO4.
- H+ (s_0796) + pyridoxine (s_1397) <-> H+ (s_0794) + pyridoxine (s_1396) in the cytoplasm. pyridoxine symport, encoded by TPN1.
- H+ (s_0796) + sodium (s_1437) <-> H+ (s_0794) + sodium (s_1438) in the cytoplasm. sodium proton antiporter, encoded by NHX1 or NHA1.
- H+ (s_0794) + spermidine (s_1440) <-> H+ (s_0796) + spermidine (s_1439) in the cytoplasm. spermidine transport, encoded by AGP2 or DUR3 or GAP1 or TPO1 or TPO4 or SAM3.
- H+ (s_0794) + spermine (s_1443) <-> H+ (s_0796) + spermine (s_1442) in the cytoplasm. spermine transport, encoded by TPO2 or TPO1 or TPO4 or TPO3.
- sulphate (s_1468) -> sulphate (s_1467) in the cytoplasm. sulfate uniport, encoded by SUL1 or SUL2.
- taurine (s_1471) <-> taurine (s_1472) in the cytoplasm. taurine transport, no gene assigned.
- H+ (s_0796) + thiamine (s_1490) -> H+ (s_0794) + thiamine (s_1489) in the cytoplasm. thiamine transport, encoded by THI7 or NRT1 or THI72. MetaNetX ID curated (PR #220)
- H+ (s_0796) + uridine (s_1557) -> H+ (s_0794) + uridine (s_1556) in the cytoplasm. uridine transport, encoded by FUI1.
- H2O (s_0805) <-> H2O (s_0803) in the cytoplasm. water diffusion, encoded by AQY2 or AQY1.
- 2-isopropylmalate (s_0162) <-> 2-isopropylmalate (s_0163) in the cytoplasm. 2-isopropylmalate transport, no gene assigned.
- 2-methylbutanol (s_0169) <-> 2-methylbutanol (s_0170) in the cytoplasm. 2-methyl-1-butanol transport, no gene assigned.
- 2-methylbutanal (s_0166) <-> 2-methylbutanal (s_0167) in the cytoplasm. 2-methylbutanal transport, no gene assigned.
- isobutyraldehyde (s_0937) <-> isobutyraldehyde (s_0938) in the cytoplasm. 2-methylpropanal transport, no gene assigned.
- 2-phenylethanol (s_0186) <-> 2-phenylethanol (s_0185) in the cytoplasm. 2-phenylethanol transport, no gene assigned.
- (S)-3-methyl-2-oxopentanoate (s_0058) <-> (S)-3-methyl-2-oxopentanoate (s_0056) in the cytoplasm. 3-methyl-oxopentanoate trasport, no gene assigned.
- 3-methylbutanal (s_0234) <-> 3-methylbutanal (s_0235) in the cytoplasm. 3-methylbutanal transport, no gene assigned. MetaNetX ID curated (PR #220)
- 4-aminobenzoate (s_0271) <-> 4-aminobenzoate (s_0272) in the cytoplasm. 4-aminobenzoate transport, no gene assigned.
- 7,8-diaminononanoate (s_0342) <-> 7,8-diaminononanoate (s_0341) in the cytoplasm. 7,8-diaminononanoate transport, no gene assigned.
- acetaldehyde (s_0360) <-> acetaldehyde (s_0359) in the cytoplasm. acetaldehyde transport, no gene assigned.
- citrate (s_0523) <-> citrate (s_0522) in the cytoplasm. citrate transport, no gene assigned.
- CO2 (s_0456) <-> CO2 (s_0458) in the cytoplasm. CO2 transport, no gene assigned.
- alpha-D-glucosamine 6-phosphate (s_0413) <-> alpha-D-glucosamine 6-phosphate (s_0412) in the cytoplasm. D-glucosamine 6-phosphate uniport, no gene assigned.
- 2'-deoxyadenosine (s_0133) -> 2'-deoxyadenosine (s_0132) in the cytoplasm. deoxyadenosine transport, no gene assigned.
- deoxycytidine (s_0611) -> deoxycytidine (s_0610) in the cytoplasm. deoxycytidine transport, no gene assigned.
- 2'-deoxyguanosine (s_0135) -> 2'-deoxyguanosine (s_0134) in the cytoplasm. deoxyguanosine transport, no gene assigned.
- 2'-deoxyinosine (s_0137) -> 2'-deoxyinosine (s_0136) in the cytoplasm. deoxyinosine transport, no gene assigned.
- 2'-deoxyuridine (s_0139) -> 2'-deoxyuridine (s_0138) in the cytoplasm. deoxyuridine transport, encoded by FUI1.
- dTTP (s_0651) <-> dTTP (s_0650) in the cytoplasm. dTTP uniport, no gene assigned.
- ethanol (s_0680) <-> ethanol (s_0681) in the cytoplasm. ethanol transport, no gene assigned.
- myristate (s_1163) <-> myristate (s_1161) in the cytoplasm. myristate (n-C14:0) transport, no gene assigned.
- fumarate (s_0726) <-> fumarate (s_0725) in the cytoplasm. formate transport, no gene assigned.
- glycolaldehyde (s_0776) <-> glycolaldehyde (s_0775) in the cytoplasm. glycoaldehyde transport, no gene assigned.
- guanosine (s_0791) -> guanosine (s_0790) in the cytoplasm. guanosine transport, no gene assigned.
- H+ (s_0796) -> H+ (s_0794) in the cytoplasm. H+ diffusion, no gene assigned.
- palmitate (s_1288) <-> palmitate (s_1286) in the cytoplasm. hexadecanoate (n-C16:0) transport, encoded by FAT1.
- palmitoleate (s_1295) <-> palmitoleate (s_1293) in the cytoplasm. hexadecenoate (n-C16:1) transport, encoded by FAT1.
- hypoxanthine (s_0844) <-> hypoxanthine (s_0843) in the cytoplasm. hypoxanthine transport, no gene assigned.
- indol-3-ylacetaldehyde (s_0850) <-> indol-3-ylacetaldehyde (s_0851) in the cytoplasm. indole-3-acetaldehyde transport, no gene assigned.
- inosine (s_0857) -> inosine (s_0856) in the cytoplasm. inosine transport, no gene assigned.
- isoamylol (s_0929) <-> isoamylol (s_0930) in the cytoplasm. isoamyl alcohol transport, no gene assigned.
- isobutanol (s_0932) <-> isobutanol (s_0933) in the cytoplasm. isobutyl alcohol transport, no gene assigned.
- L-arabinitol (s_0962) <-> L-arabinitol (s_0961) in the cytoplasm. L-arabinitol transport, no gene assigned.
- L-homoserine (s_1015) <-> L-homoserine (s_1014) in the cytoplasm. L-homoserine transport, no gene assigned.
- (S)-malate (s_0067) <-> (S)-malate (s_0066) in the cytoplasm. L-malate transport, no gene assigned.
- (S)-malate (s_0067) + 2-oxoglutarate (s_0180) <-> (S)-malate (s_0066) + 2-oxoglutarate (s_0181) in the cytoplasm. alpha-ketoglutarate/malate transporter, no gene assigned.
- 2-oxoglutarate (s_0181) <-> 2-oxoglutarate (s_0180) in the cytoplasm. 2-oxoglutarate transport, no gene assigned.
- L-sorbose (s_1044) <-> L-sorbose (s_1043) in the cytoplasm. L-sorbose transport, encoded by HXT15 or HXT7 or HXT6 or HXT3 or HXT13 or HXT10 or HXT4 or HXT5 or HXT8 or HXT9 or HXT16 or HXT17 or HXT11.
- NMN (s_1225) -> NMN (s_1224) in the cytoplasm. NMN transport, no gene assigned.
- oxygen (s_1277) <-> oxygen (s_1275) in the cytoplasm. O2 transport, no gene assigned.
- stearate (s_1450) <-> stearate (s_1449) in the cytoplasm. octadecanoate (n-C18:0) transport, encoded by FAT1.
- oxaloacetate (s_1271) <-> oxaloacetate (s_1272) in the cytoplasm. oxaloacetate transport, no gene assigned.
- glutathione disulfide (s_0755) -> glutathione disulfide (s_0754) in the cytoplasm. oxidized glutathione uniport, encoded by OPT1.
- adenosine 3',5'-bismonophosphate (s_0391) <-> adenosine 3',5'-bismonophosphate (s_0390) in the cytoplasm. PAP uniport, no gene assigned.
- phenylacetaldehyde (s_1318) <-> phenylacetaldehyde (s_1319) in the cytoplasm. phenylacetaldehyde transport, no gene assigned.
- succinate (s_1459) <-> succinate (s_1458) in the cytoplasm. succinate transport, no gene assigned.
- thymidine (s_1494) <-> thymidine (s_1493) in the cytoplasm. thymidine transport, no gene assigned.
- tryptophol (s_1529) <-> tryptophol (s_1530) in the cytoplasm. tryptophol transport, no gene assigned.
- 9H-xanthine (s_0358) <-> 9H-xanthine (s_0357) in the cytoplasm. xanthine transport, no gene assigned.
- xanthosine (s_1564) -> xanthosine (s_1563) in the cytoplasm. xanthosine transport, no gene assigned.
- 14-demethyllanosterol (s_2766) <-> 14-demethyllanosterol (s_0122) in the cytoplasm. 14-demethyllanosterol transport, no gene assigned.
- ergosta-5,7,22,24(28)-tetraen-3beta-ol (s_2768) <-> ergosta-5,7,22,24(28)-tetraen-3beta-ol (s_0662) in the cytoplasm. ergosta-5,7,22,24(28)-tetraen-3beta-ol transport, no gene assigned.
- octanoate (s_1250) <-> octanoate (s_1248) in the cytoplasm. octanoate (n-C8:0) transport, no gene assigned.
- decanoate (s_0597) <-> decanoate (s_0595) in the cytoplasm. decanoate (n-C10:0) transport, no gene assigned.
- laurate (s_1067) <-> laurate (s_1065) in the cytoplasm. laurate (n-C12:0) transport, encoded by FAT1.
- oleate (s_2826) <-> oleate (s_1260) in the cytoplasm. octadecenoate (n-C18:1) transport, encoded by FAT1.
- ATP + H2O + cadmium(2+) -> ADP + H+ + phosphate + cadmium(2+) in the cytoplasm. P-type cation-transporting ATPase (EC 3.6.3.3) (Cadmium resistance protein 2) (Cadmium-translocating P-type ATPase) (Cd(2+)-exporting ATPase), encoded by PCA1. added after new annotation (PR #142)
- ATP + H2O + sodium -> ADP + H+ + phosphate + sodium in the cytoplasm. Sodium transport ATPase 5 (EC 3.6.3.7), encoded by ENA5 or ENA2 or ENA1. added after new annotation (PR #142)
- ATP + H2O + sterols <-> ADP + H+ + phosphate + sterols in the cytoplasm. Broad-range acid phosphatase DET1 (EC 3.1.3.-) (Decreased ergosterol transport protein 1), encoded by DET1 or YOL075C. added after new annotation (PR #142)
- glycerol 2-phosphate(2-) (s_4063) <-> glycerol 2-phosphate(2-) (s_4062) in the cytoplasm. glycerol 2-phosphate(2-) transport, no gene assigned.
- H+ (s_0796) + O-phospho-L-threonine (s_4065) <-> H+ (s_0794) + O-phospho-L-threonine (s_4064) in the cytoplasm. L-Threonine phosphate transport in via proton symport, no gene assigned.
- H+ (s_0796) + guanosine 2'-monophosphate (s_4067) <-> H+ (s_0794) + guanosine 2'-monophosphate (s_4066) in the cytoplasm. Guanosine transport via proton symport, no gene assigned. added after the Biolog update (PR #149); guanosine 2'-monophosphate_P Source
- H+ (s_0796) + 3'-GMP (s_4069) <-> H+ (s_0794) + 3'-GMP (s_4068) in the cytoplasm. Guanosine transport via proton symport(for 3'-GMP), no gene assigned. added after the Biolog update (PR #149); 3'-GMP_P Source
- H+ (s_0796) + 2-phosphoglycolate (s_4070) <-> H+ (s_0794) + 2-phosphoglycolate (s_4071) in the cytoplasm. 2-Phosphoglycolate transport in/out via proton symport, no gene assigned.
- cysteamine S-phosphate (s_4075) <-> cysteamine S-phosphate (s_4072) in the cytoplasm. cysteamine S-phosphate transport via proton symport, no gene assigned. added after the Biolog update (PR #149); cysteamine S-phosphate_P Source
- H+ (s_0796) + 2-aminobutanoate (s_4080) <-> H+ (s_0794) + 2-aminobutanoate (s_4079) in the cytoplasm. 2-aminobutyrate transport, no gene assigned. added after the Biolog update (PR #149); 2-aminobutanoate_N Source
- H+ (s_0796) + uridine 2'-phosphate (s_4082) <-> H+ (s_0794) + uridine 2'-phosphate (s_4081) in the cytoplasm. Uridine 2'-phosphate transport in via proton symport, no gene assigned.
- H+ (s_0796) + 3'-UMP (s_4084) <-> H+ (s_0794) + 3'-UMP (s_4083) in the cytoplasm. 3'-UMP transport in via proton symport, no gene assigned.
- H+ (s_0796) + Gly-Met (s_4085) <-> H+ (s_0794) + Gly-Met (s_4086) in the cytoplasm. Gly-Met transport via proton symport, encoded by DAL5 or PTR2.
- H+ (s_0796) + N-phosphocreatine (s_4090) <-> H+ (s_0794) + N-phosphocreatine (s_4088) in the cytoplasm. N-phosphocreatine transport, no gene assigned. added after the Biolog update (PR #149); N-phosphocreatine_P Source
- H+ (s_0796) + creatinine (s_4091) <-> H+ (s_0794) + creatinine (s_4089) in the cytoplasm. creatinine transport, no gene assigned. added after the Biolog update (PR #149); N-phosphocreatine_P Source
- H+ (s_0796) + N(omega)-phospho-L-arginine (s_4093) <-> H+ (s_0794) + N(omega)-phospho-L-arginine (s_4092) in the cytoplasm. L-arginine phosphate transport in/out via proton symport, no gene assigned.
- H+ (s_0796) + triphosphate (s_4099) <-> H+ (s_0794) + triphosphate (s_4098) in the cytoplasm. Tripolyphosphate transport in via proton symport, no gene assigned.
- H+ (s_0796) + cytidine 2'-phosphate (s_4101) <-> H+ (s_0794) + cytidine 2'-phosphate (s_4100) in the cytoplasm. Cytidine- 2'- Monophosphate transport in via proton symport, no gene assigned.
- H+ (s_0796) + 2',3'-cyclic UMP (s_4103) <-> H+ (s_0794) + 2',3'-cyclic UMP (s_4102) in the cytoplasm. 2',3'-Cyclic UMP transport in via proton symport, no gene assigned.
- H+ (s_0796) + 3-sulfino-L-alanine (s_4105) <-> H+ (s_0794) + 3-sulfino-L-alanine (s_4104) in the cytoplasm. 3-Sulfino-L-alanine transport via proton antiport, no gene assigned.
- 3'-AMP (s_4107) <-> 3'-AMP (s_4106) in the cytoplasm. 3AMP transport via diffusion (extracellular to periplasm), no gene assigned.
- H+ (s_0796) + 6-O-alpha-D-glucopyranosyl-D-fructofuranose (s_4109) <-> H+ (s_0794) + 6-O-alpha-D-glucopyranosyl-D-fructofuranose (s_4108) in the cytoplasm. Palatinose transport in via proton symport, no gene assigned.
- H+ (s_0796) + N-acetyl-L-cysteine (s_4111) <-> H+ (s_0794) + N-acetyl-L-cysteine (s_4110) in the cytoplasm. Acetylcysteine transport via proton symport, no gene assigned.
- tetrathionate (s_4114) <-> tetrathionate (s_4112) in the cytoplasm. etrathionate transport via diffusion, no gene assigned.
- H+ (s_0796) + 5-dehydro-D-gluconate (s_4118) <-> H+ (s_0794) + 5-dehydro-D-gluconate (s_4117) in the cytoplasm. 5-Dehydro-D-gluconate transport via proton symport, no gene assigned.
- H+ (s_0796) + Ala-Asp (s_4119) <-> H+ (s_0794) + Ala-Asp (s_4120) in the cytoplasm. ala-L-asp-L transport via proton symport, encoded by DAL5 or PTR2.
- H+ (s_0796) + 2',3'-cyclic CMP (s_4127) <-> H+ (s_0794) + 2',3'-cyclic CMP (s_4126) in the cytoplasm. 2',3'-Cyclic CMP transport in via proton symport, no gene assigned.
- methanol (s_4123) -> methanol (s_4124) in the cytoplasm. Methanol diffusion, no gene assigned.
- H+ (s_0796) + methyl alpha-D-glucopyranoside (s_4125) <-> H+ (s_0794) + methyl alpha-D-glucopyranoside (s_4122) in the cytoplasm. alpha-Methyl-D-glucoside transport via proton symport, no gene assigned.
- D-tagatose (s_4130) <-> D-tagatose (s_4128) in the cytoplasm. D-tagatose uptake via diffusion, encoded by HXT15 or HXT7 or HXT6 or HXT3 or HXT13 or HXT10 or HXT4 or HXT1 or HXT5 or HXT8 or HXT9 or HXT16 or HXT2 or HXT17 or HXT11. added after the Biolog update (PR #149); D-tagatose_C Source
- H+ (s_0796) + Ala-Gln (s_4034) <-> H+ (s_0794) + Ala-Gln (s_4035) in the cytoplasm. Ala-Gln transport via proton symport, encoded by DAL5 or PTR2.
- H+ (s_0796) + Ala-Thr (s_4040) <-> H+ (s_0794) + Ala-Thr (s_4041) in the cytoplasm. Ala-Thr transport via proton symport (extracellular to cytosol), encoded by DAL5 or PTR2. added after the Biolog update (PR #149); Ala-Thr_N Source
- H+ (s_0796) + Gly-Asn (s_4053) <-> H+ (s_0794) + Gly-Asn (s_4054) in the cytoplasm. Gly-Asn transport via proton symport (extracellular to cytosol), encoded by DAL5 or PTR2. added after the Biolog update (PR #149); Gly-Asn_N Source
- glycerol 1-phosphate (s_4049) <-> glycerol 1-phosphate (s_4048) in the cytoplasm. glycerol 1-phosphate transport, no gene assigned. added after the Biolog update (PR #149); glycerol 1-phosphate_P Source
- H+ (s_0796) + O-phosphonatooxy-D-serine(2-) (s_4078) <-> H+ (s_0794) + O-phosphonatooxy-D-serine(2-) (s_4077) in the cytoplasm. D-O-Phosphoserine transport in/out via proton symport, no gene assigned.
- H+ (s_0796) + Ala-Glu (s_4037) <-> H+ (s_0794) + Ala-Glu (s_4038) in the cytoplasm. L-alanyl-L-glutamate transport in via proton symport, encoded by DAL5 or PTR2.
- H+ (s_0796) + L-cysteate (s_4139) <-> H+ (s_0794) + L-cysteate (s_4138) in the cytoplasm. L-Cysteate transport via proton symport, no gene assigned.
- H+ (s_0796) + 2-hydroxyethane-1-sulfonate (s_4116) <-> H+ (s_0794) + 2-hydroxyethane-1-sulfonate (s_4115) in the cytoplasm. 2-Hydroxyethanesulfonate transport via proton symport, no gene assigned.
- H+ (s_0796) + 3-oxalomalate(3-) (s_4137) <-> H+ (s_0794) + 3-oxalomalate(3-) (s_4136) in the cytoplasm. 3-Oxalomalate transport via proton symport, no gene assigned.
- H+ (s_0796) + Gly-Gln (s_4056) <-> H+ (s_0794) + Gly-Gln (s_4057) in the cytoplasm. Gly-Gln transport via proton symport, encoded by DAL5 or PTR2.
- H+ (s_0796) + N(alpha)-acetyl-L-methionine (s_4135) <-> H+ (s_0794) + N(alpha)-acetyl-L-methionine (s_4134) in the cytoplasm. N-Acetylmethionine transport via proton symport, no gene assigned.
- H+ (s_0796) + O(4)-phospho-L-tyrosine (s_4097) <-> H+ (s_0794) + O(4)-phospho-L-tyrosine (s_4096) in the cytoplasm. Phosphotyrosine transport via proton symport, no gene assigned.
- H+ (s_0796) + Ala-His (s_4050) <-> H+ (s_0794) + Ala-His (s_4051) in the cytoplasm. Ala-His transport via proton symport, encoded by DAL5 or PTR2.
- thymidine 3'-monophosphate (s_4045) <-> thymidine 3'-monophosphate (s_4044) in the cytoplasm. thymidine 3-monophosphate transport, no gene assigned. added after the Biolog update (PR #149); thymidine 3'-monophosphate_P Source
- thymidine 5'-monophosphate (s_4047) <-> thymidine 5'-monophosphate (s_4046) in the cytoplasm. thymidine 5-monophosphate transport, no gene assigned. added after the Biolog update (PR #149); thymidine 5'-monophosphate_P Source
- H+ (s_0796) + Gly-Glu (s_4059) <-> H+ (s_0794) + Gly-Glu (s_4060) in the cytoplasm. Gly-Glu transport via proton symport (extracellular to cytosol), encoded by DAL5 or PTR2. added after the Biolog update (PR #149); Gly-Glu_N Source
- 2',3'-cyclic GMP (s_4095) <-> 2',3'-cyclic GMP (s_4094) in the cytoplasm. 23cGMP transport via diffusion (extracellular to periplasm), no gene assigned.
- H+ (s_0796) + 2-phospho-D-glyceric acid (s_4141) <-> 2-phospho-D-glyceric acid (s_0188) + H+ (s_0794) in the cytoplasm. D-Glycerate 2-phosphate transport in/out via proton symport, no gene assigned.
- H+ (s_0796) + 3-phosphonato-D-glycerate(3-) (s_4142) <-> 3-phosphonato-D-glycerate(3-) (s_0260) + H+ (s_0794) in the cytoplasm. 3-Phospho-D-glycerate transport in/out via proton symport, no gene assigned.
- D-glucose 1-phosphate (s_4145) <-> D-glucose 1-phosphate (s_0567) in the cytoplasm. D-glucose 1-phosphate transport via diffusion, no gene assigned.
- carbamoyl phosphate (s_4146) <-> carbamoyl phosphate (s_0455) in the cytoplasm. carbamoyl phosphate nuclear transport via diffusion, no gene assigned.
- H+ (s_0796) + Met-Ala (s_4143) <-> H+ (s_0794) + Met-Ala (s_4144) in the cytoplasm. Met-Ala transport via proton symport (extracellular to cytosol), encoded by DAL5 or PTR2. added after the Biolog update (PR #149); Met-Ala_N Source
- H+ (s_0796) + 3-phospho-serine (s_4147) <-> 3-phospho-serine (s_0259) + H+ (s_0794) in the cytoplasm. O-Phospho-L-serine transport in via proton symport, no gene assigned.
- H+ (s_0796) + GMP (s_4148) <-> GMP (s_0782) + H+ (s_0794) in the cytoplasm. GMP transport via proton symport, no gene assigned.
- myo-inositol hexakisphosphate (s_4149) <-> myo-inositol hexakisphosphate (s_1158) in the cytoplasm. myo-inositol phosphate transport via diffusion (extracellular to periplasm), no gene assigned.
- D-glucose 6-phosphate (s_4150) <-> D-glucose 6-phosphate (s_0568) in the cytoplasm. D-glucose 6-phosphate transport, no gene assigned.
- UMP (s_4151) <-> UMP (s_1545) in the cytoplasm. UMP transport, no gene assigned.
- H+ (s_0796) + phosphoenolpyruvate (s_4152) <-> H+ (s_0794) + phosphoenolpyruvate (s_1360) in the cytoplasm. Phosphoenolpyruvate transport in via proton symport, no gene assigned.
- D-mannose 6-phosphate (s_4153) <-> D-mannose 6-phosphate (s_0574) in the cytoplasm. Mannose 6-phosphate transport via diffusion (extracellular to periplasm), no gene assigned.
- H+ (s_0796) + O-phosphoethanolamine (s_4154) <-> H+ (s_0794) + O-phosphoethanolamine (s_1239) in the cytoplasm. O-Phosphoryl-Ethanolamine transport in via proton symport, encoded by DNF2.
- H+ (s_0796) + 6-phospho-D-gluconate (s_4155) <-> 6-phospho-D-gluconate (s_0340) + H+ (s_0794) in the cytoplasm. 6-Phospho-D-gluconate transport in/out via proton symport, no gene assigned.
- H+ (s_0796) + D-mannose 1-phosphate (s_4156) <-> D-mannose 1-phosphate (s_0573) + H+ (s_0794) in the cytoplasm. MAN1P transport in/out via proton symport, no gene assigned.
- 2 H+ (s_0796) + diphosphate (s_4157) <-> diphosphate (s_0633) + 2 H+ (s_0794) in the cytoplasm. Pyrophosphate transport in via proton symport, no gene assigned.
- choline phosphate (s_4158) <-> choline phosphate (s_0514) in the cytoplasm. Choline phosphate intracellular transport, no gene assigned. added after the Biolog update (PR #149); choline phosphate_P Source
- thiosulfate (s_4159) <-> thiosulfate (s_4113) in the cytoplasm. thiosulfate transport, no gene assigned.
- H+ (s_0796) + AMP (s_4160) <-> AMP (s_0423) + H+ (s_0794) in the cytoplasm. AMP transport in/out via proton symport, no gene assigned.
- 2',3'-cyclic AMP (s_4161) <-> 2',3'-cyclic AMP (s_0131) in the cytoplasm. 23cAMP transport via diffusion (extracellular to periplasm), no gene assigned.
- H+ (s_0796) + adenosine 2'-phosphate (s_4162) <-> adenosine 2'-phosphate (s_0389) + H+ (s_0794) in the cytoplasm. Adenosine- 2'-Monophosphate transport in via proton symport, no gene assigned.
- H+ (s_0796) + CMP (s_4163) <-> CMP (s_0526) + H+ (s_0794) in the cytoplasm. CMP transport in/out via proton symport, no gene assigned.
- D-Glucosamine (s_4164) <-> D-Glucosamine (s_3953) in the cytoplasm. D-glucosamine transport via diffusion (extracellular to periplasm), no gene assigned.
- glycerone (s_4167) <-> glycerone (s_0771) in the cytoplasm. Dihydroxyacetone transport via facilitated diffusion, no gene assigned.
- H+ (s_0796) + Ala-Leu (s_4168) <-> H+ (s_0794) + Ala-Leu (s_4169) in the cytoplasm. Ala-Leu transport via proton symport (extracellular to cytosol), encoded by DAL5 or PTR2. added after the Biolog update (PR #149); Ala-Leu_N Source
- H+ (s_0796) + Ala-Gly (s_4170) <-> H+ (s_0794) + Ala-Gly (s_4171) in the cytoplasm. L-alanylglycine transport via proton antiport, encoded by DAL5 or PTR2.
- N-acetyl-L-glutamate (s_4172) <-> N-acetyl-L-glutamate (s_4173) in the cytoplasm. N-acetyl-L-glutamate transport, no gene assigned. added after the Biolog update (PR #149); N-acetyl-L-glutamate_N Source
- H+ (s_0796) + lipoamide (s_4174) <-> H+ (s_0794) + lipoamide (s_4175) in the cytoplasm. Lipoamide transport via proton symport, no gene assigned.
- L-Methionine S-oxide (s_4176) <-> L-Methionine S-oxide (s_3837) in the cytoplasm. L-methionine S-oxide transport via diffusion (extracellular), no gene assigned.
- H+ (s_0796) + cysteamine (s_4074) <-> H+ (s_0794) + cysteamine (s_4073) in the cytoplasm. Cysteamine transport via proton antiport, no gene assigned.
- H+ (s_0796) + Ca(2+) (s_4199) <-> H+ (s_0794) + Ca(2+) (s_3880) in the cytoplasm. Ca(2+) transport, encoded by SMF1. added for BiomassUpdate (PR #174)
- chloride (s_4200) <-> chloride (s_3778) in the cytoplasm. chloride transport, encoded by BOR1. added for BiomassUpdate (PR #174)
- H+ (s_0796) + Cu2(+) (s_4201) <-> H+ (s_0794) + Cu2(+) (s_4019) in the cytoplasm. Cu2(+) transport, encoded by SMF1. added for BiomassUpdate (PR #174)
- H+ (s_0796) + Mn(2+) (s_4202) <-> H+ (s_0794) + Mn(2+) (s_3801) in the cytoplasm. Mn(2+) transport, encoded by ALR1. added for BiomassUpdate (PR #174)
- H+ (s_0796) + Zn(2+) (s_4203) <-> H+ (s_0794) + Zn(2+) (s_3822) in the cytoplasm. Zn(2+) transport, encoded by ZRT1 or ZRT2. added for BiomassUpdate (PR #174)
- H+ (s_0796) + Mg(2+) (s_4204) <-> H+ (s_0794) + Mg(2+) (s_4013) in the cytoplasm. Mg(2+) transport, encoded by HIP1 or ALR1. added for BiomassUpdate (PR #174)
- ethyl hexanoate (s_4221) <-> ethyl hexanoate (s_4226) in the cytoplasm. ethyl hexanoate transport, no gene assigned. added for FA ester pathways (PR #190)
- ethyl octanoate (s_4222) <-> ethyl octanoate (s_4227) in the cytoplasm. ethyl octanoate transport, no gene assigned. added for FA ester pathways (PR #190)
- ethyl butanoate (s_4223) <-> ethyl butanoate (s_4228) in the cytoplasm. ethyl butanoate transport, no gene assigned. added for FA ester pathways (PR #190)
- hexyl acetate (s_4224) -> hexyl acetate (s_4229) in the cytoplasm. hexyl acetate transport, no gene assigned. added for FA ester pathways (PR #190)
- ethyl decanoate (s_4225) -> ethyl decanoate (s_4230) in the cytoplasm. ethyl decanoate transport, no gene assigned. added for FA ester pathways (PR #190)
- propanal (s_4232) <-> propanal (s_4236) in the cytoplasm. propanal transport, cytosol, no gene assigned. added for FA ester pathways (PR #190)
- propanol (s_4233) <-> propanol (s_4237) in the cytoplasm. 1-propyl alcohol transport, cytosol, no gene assigned. added for FA ester pathways (PR #190)
- methional (s_4238) <-> methional (s_4242) in the cytoplasm. methional transport, cytosol, no gene assigned. added for FA ester pathways (PR #190)
- methionol (s_4239) <-> methionol (s_4243) in the cytoplasm. methionol transport, cytosol, no gene assigned. added for FA ester pathways (PR #190)
- (4-hydroxyphenyl)acetaldehyde (s_4244) <-> (4-hydroxyphenyl)acetaldehyde (s_4248) in the cytoplasm. (4-hydroxyphenyl)acetaldehyde transport, cytosol, no gene assigned. added for FA ester pathways (PR #190)
- tyrosol (s_4245) <-> tyrosol (s_4249) in the cytoplasm. tyrosol transport, cytosol, no gene assigned. added for FA ester pathways (PR #190)
- tyrosyl acetate (s_4254) -> tyrosyl acetate (s_4255) in the cytoplasm. tyrosyl acetate transport, no gene assigned. added for FA ester pathways (PR #190)
- methionyl acetate (s_4256) -> methionyl acetate (s_4257) in the cytoplasm. methionyl acetate transport, no gene assigned. added for FA ester pathways (PR #190)
- propyl acetate (s_4258) -> propyl acetate (s_4259) in the cytoplasm. propyl acetate transport, no gene assigned. added for FA ester pathways (PR #190)
- ethyl (2S)-lactate (s_4271) <-> ethyl (2S)-lactate (s_4270) in the cytoplasm. ethyl-(2S)-lactate transport, no gene assigned. Volatile esters and polyphosphate curation (PR #337)
- ethyl (2R)-lactate (s_4273) <-> ethyl (2R)-lactate (s_4272) in the cytoplasm. ethyl-(2R)-lactate transport, no gene assigned. Volatile esters and polyphosphate curation (PR #337)
- diethyl succinate (s_4274) <-> diethyl succinate (s_4275) in the cytoplasm. diethyl-succinate transport, no gene assigned. Volatile esters and polyphosphate curation (PR #337)
- monoethyl succinate (s_4276) <-> monoethyl succinate (s_4277) in the cytoplasm. monoethyl-succinate transport, no gene assigned. Volatile esters and polyphosphate curation (PR #337)
- ethyl benzoate (s_4278) <-> ethyl benzoate (s_4279) in the cytoplasm. ethyl-benzoate transport, no gene assigned. Volatile esters and polyphosphate curation (PR #337)
- ethyl pyruvate (s_4280) <-> ethyl pyruvate (s_4281) in the cytoplasm. ethyl-pyruvate transport, no gene assigned. Volatile esters and polyphosphate curation (PR #337)
- benzyl acetate (s_4288) <-> benzyl acetate (s_4289) in the cytoplasm. benzyl-acetate transport, no gene assigned. Volatile esters and polyphosphate curation (PR #337)
- ethyl isobutyrate (s_4286) <-> ethyl isobutyrate (s_4287) in the cytoplasm. ethyl-isobutyrate transport, no gene assigned. Volatile esters and polyphosphate curation (PR #337)
- ethyl 2-methylbutyrate (s_4283) <-> ethyl 2-methylbutyrate (s_4284) in the cytoplasm. ethyl-2-methylbutyrate transport, no gene assigned. Volatile esters and polyphosphate curation (PR #337)
- choline (s_0513) + H+ (s_0796) -> choline (s_0512) + H+ (s_0794) in the cytoplasm. choline transport, encoded by HNM1.
- choline (s_0512) <-> choline (s_0513) in the cytoplasm. Protein PNS1 (pH nine-sensitive protein 1), encoded by PNS1. added after new annotation (PR #142)

Genes: FCY2, FCY21, FCY22, FUN26, ATO3, MEP1, MEP2, MEP3, VHT1, HNM1, TPN1, HXT15, HXT7, HXT6, HXT3, HXT13, HXT10, HXT4, HXT1, HXT5, HXT8, HXT9, HXT16, HXT2, HXT17, HXT11, PDR11, AUS1, MPH2, STL1, MPH3, GAL2, CIN10, OPT1, GUP1, GUP2, AGP1, GAP1, TAT2, PUT4, DIP5, ITR1, ITR2, FET4, FET3, CAN1, ALP1, GNP1, BAP2, TAT1, BAP3, HIP1, LYP1, MUP1, MUP3, AGP3, TMS1, MAL31, MAL11, TNA1, PHO89, PHO87, PHO90, PHO84, PHO91, NHX1, TRK1, TPO1, TPO4, NHA1, AGP2, DUR3, SAM3, TPO2, TPO3, SUL1, SUL2, THI7, NRT1, THI72, FUI1, AQY2, AQY1, FAT1, PCA1, ENA5, ENA2, ENA1, DET1, YOL075C, PNS1, DAL5, PTR2, DNF2, SMF1, BOR1, ALR1, ZRT1, ZRT2

Subsystem: Transport [c, e]